Cardiolipin Biosynthesis CL(16:1(9Z)/18:1(9Z)/18:1(9Z)/18:2(9Z,12Z)) (SMP0084089, PW085107)

Organism: Caenorhabditis elegans
Category: Metabolic

Reactions:
1. NADH + Dihydroxyacetone phosphate + Hydrogen Ion => NAD + Glycerol 3-phosphate; enzyme: Glycerol-3-phosphate dehydrogenase [NAD(+)], cytoplasmic (gpdh-2)
2. Palmitoleyl-CoA + Glycerol 3-phosphate => Coenzyme A + LPA(16:1(9Z)/0:0); enzyme: Probable glycerol-3-phosphate acyltransferase, mitochondrial (acl-6)
3. LPA(16:1(9Z)/0:0) + Oleoyl-CoA => Coenzyme A + PA(16:1(9Z)/18:1(9Z)); enzyme: Putative 1-acyl-sn-glycerol-3-phosphate acyltransferase acl-1 (acl-1)
4. Transport: PA(16:1(9Z)/18:1(9Z)) [Mitochondrial Outer Membrane] => PA(16:1(9Z)/18:1(9Z)) [Mitochondrial Inner Membrane]
5. PA(16:1(9Z)/18:1(9Z)) + Cytidine triphosphate => Pyrophosphate + CDP-DG(16:1(9Z)/18:1(9Z)); enzyme: Phosphatidate cytidylyltransferase (cdgs-1); EC 2.7.7.41
6. Glycerol 3-phosphate + CDP-DG(16:1(9Z)/18:1(9Z)) => Cytidine monophosphate + PGP(16:1(9Z)/18:1(9Z)); enzyme: CDP-diacylglycerol--glycerol-3-phosphate 3-phosphatidyltransferase (pgs-1); EC 2.7.8.5
7. Water + PGP(16:1(9Z)/18:1(9Z)) => PG(16:1(9Z)/18:1(9Z)) + Phosphate; enzyme: Uncharacterized protein (F13D11.3)
8. CDP-DG(18:1(9Z)/18:2(9Z,12Z)) + PG(16:1(9Z)/18:1(9Z)) => Cytidine monophosphate + CL(16:1(9Z)/18:1(9Z)/18:1(9Z)/18:2(9Z,12Z)); enzyme: Probable cardiolipin synthase (CMP-forming) (crls-1)

Linked pathways:
Glycolysis via Dihydroxyacetone phosphate

Proteins:
Probable glycerol-3-phosphate dehydrogenase 2 (gpdh-2, P34517); Probable cardiolipin synthase (CMP-forming) (crls-1, O01916); Uncharacterized protein (F13D11.3, Q19388); CDP-diacylglycerol--glycerol-3-phosphate 3-phosphatidyltransferase (pgs-1, Q9BL79); Phosphatidate cytidylyltransferase (cdgs-1, P53439); Putative 1-acyl-sn-glycerol-3-phosphate acyltransferase acl-1 (acl-1, Q93841); Probable glycerol-3-phosphate acyltransferase, mitochondrial (acl-6, Q22949)

Metabolites:
CDP-DG(16:1(9Z)/18:1(9Z)); CDP-DG(18:1(9Z)/18:2(9Z,12Z)); CL(16:1(9Z)/18:1(9Z)/18:1(9Z)/18:2(9Z,12Z)); Coenzyme A; Cytidine monophosphate; Cytidine triphosphate; Dihydroxyacetone phosphate; Glycerol 3-phosphate; Hydrogen Ion; LPA(16:1(9Z)/0:0); NAD; NADH; Oleoyl-CoA; PA(16:1(9Z)/18:1(9Z)); PG(16:1(9Z)/18:1(9Z)); PGP(16:1(9Z)/18:1(9Z)); Palmitoleyl-CoA; Phosphate; Pyrophosphate; Water

Summary:
Cardiolipin (CL) is an important component of the inner mitochondrial membrane where it constitutes about 20% of the total lipid composition. It is essential for the optimal function of numerous enzymes that are involved in mitochondrial energy metabolism (Wikipedia). Cardiolipin biosynthesis occurs mainly in the mitochondria, but there also exists an alternative synthesis route for CDP-diacylglycerol that takes place in the endoplasmic reticulum. This second route may supplement this pathway. All membrane-localized enzymes are coloured dark green in the image. First, dihydroxyacetone phosphate (or glycerone phosphate) from glycolysis is used by the cytosolic enzyme glycerol-3-phosphate dehydrogenase [NAD(+)] to synthesize sn-glycerol 3-phosphate. Second, the mitochondrial outer membrane enzyme glycerol-3-phosphate acyltransferase esterifies an acyl-group to the sn-1 position of sn-glycerol 3-phosphate to form 1-acyl-sn-glycerol 3-phosphate (lysophosphatidic acid or LPA). Third, the enzyme 1-acyl-sn-glycerol-3-phosphate acyltransferase converts LPA into phosphatidic acid (PA or 1,2-diacyl-sn-glycerol 3-phosphate) by esterifying an acyl-group to the sn-2 position of the glycerol backbone. PA is then transferred to the inner mitochondrial membrane to continue cardiolipin synthesis. Fourth, magnesium-dependent phosphatidate cytidylyltransferase catalyzes the conversion of PA into CDP-diacylglycerol. Fifth, CDP-diacylglycerol--glycerol-3-phosphate 3-phosphatidyltransferase synthesizes phosphatidylglycerophosphate (PGP). Sixth, phosphatidylglycerophosphatase and protein-tyrosine phosphatase dephosphorylates PGP to form phosphatidylglycerol (PG). Last, cardiolipin synthase catalyzes the synthesis of cardiolipin by transferring a phosphatidyl group from a second CDP-diacylglycerol to PG.